One subsystem of Clostridium saccharobutylicum (jmcamza/biotech-strains-gems), a genome-scale metabolic model of Clostridium saccharobutylicum: 15 reactions and 14 genes.
The model file names no subsystems; reactions are grouped by the subsystem or pathway that their identifiers have in BiGG, VMH, KEGG or MetaCyc, so a group may be only a fragment of its pathway.

1. Acetolactate synthase, EC 2.2.1.6
   H+ + 2 Pyruvate -> (S)-2-Acetolactate + CO2  (cytosol)
   Genes: WP_022743614.1 or (WP_022743608.1 and WP_022743614.1) or (WP_022745317.1 and WP_022745320.1)

2. Ketol-acid reductoisomerase (2,3-dihydroxy-3-methylbutanoate), EC 1.1.1.86
   (R)-2,3-Dihydroxy-3-methylbutanoate + Nicotinamide adenine dinucleotide phosphate <-> (S)-2-Acetolactate + H+ + Nicotinamide adenine dinucleotide phosphate - reduced  (cytosol)
   Genes: WP_022743615.1

3. Dihydroxy-acid dehydratase (2,3-dihydroxy-3-methylbutanoate), EC 4.2.1.9
   (R)-2,3-Dihydroxy-3-methylbutanoate -> 3-Methyl-2-oxobutanoate + H2O  (cytosol)
   Genes: WP_022743613.1

4. 2-isopropylmalate synthase, EC 2.3.3.13
   3-Methyl-2-oxobutanoate + Acetyl-CoA + H2O -> 3-Carboxy-3-hydroxy-4-methylpentanoate + Coenzyme A + H+  (cytosol)
   Genes: WP_022743609.1 or WP_022745339.1

5. 2-isopropylmalate hydratase, EC 4.2.1.33
   2-Isopropylmaleate + H2O <-> 3-Carboxy-3-hydroxy-4-methylpentanoate  (cytosol)
   Genes: WP_022743610.1 and WP_022743611.1

6. Valine transaminase, EC 2.6.1.6
   2-Oxoglutarate + L-Valine <-> 3-Methyl-2-oxobutanoate + L-Glutamate  (cytosol)
   Genes: WP_022744572.1 or WP_022749342.1

7. Isoleucine transaminase, EC 2.6.1.42
   2-Oxoglutarate + L-Isoleucine <-> (S)-3-Methyl-2-oxopentanoate + L-Glutamate  (cytosol)
   Genes: WP_022744572.1 or WP_022749342.1

8. Leucine transaminase, EC 2.6.1.67
   2-Oxoglutarate + L-Leucine <-> 4-Methyl-2-oxopentanoate + L-Glutamate  (cytosol)
   Genes: WP_022744572.1 or WP_022749342.1

9. 3-isopropylmalate dehydrogenase, EC 1.1.1.85
   3-Carboxy-2-hydroxy-4-methylpentanoate + Nicotinamide adenine dinucleotide -> 3-Carboxy-4-methyl-2-oxopentanoate + H+ + Nicotinamide adenine dinucleotide - reduced  (cytosol)
   Genes: WP_022743612.1

10. 2-Oxo-4-methyl-3-carboxypentanoate decarboxylation, EC 1.1.1.85
   3-Carboxy-4-methyl-2-oxopentanoate + H+ -> 4-Methyl-2-oxopentanoate + CO2  (cytosol)
   Genes: none (spontaneous)

11. 3-isopropylmalate dehydratase, EC 4.2.1.33
   3-Carboxy-2-hydroxy-4-methylpentanoate <-> 2-Isopropylmaleate + H2O  (cytosol)
   Genes: WP_022743610.1 and WP_022743611.1

12. L-threonine deaminase, EC 4.3.1.19
   L-Threonine -> 2-Oxobutanoate + Ammonium  (cytosol)
   Genes: WP_022746933.1

13. 2-aceto-2-hydroxybutanoate synthase, EC 2.2.1.6
   2-Oxobutanoate + H+ + Pyruvate -> (S)-2-Aceto-2-hydroxybutanoate + CO2  (cytosol)
   Genes: (WP_022743608.1 and WP_022743614.1) or (WP_022745317.1 and WP_022745320.1)

14. Ketol-acid reductoisomerase (2-Acetolactate), EC 1.1.1.86
   (S)-2-Aceto-2-hydroxybutanoate + H+ + Nicotinamide adenine dinucleotide phosphate - reduced <-> (R)-2,3-Dihydroxy-3-methylpentanoate + Nicotinamide adenine dinucleotide phosphate  (cytosol)
   Genes: WP_022743615.1

15. Dihydroxy-acid dehydratase (2,3-dihydroxy-3-methylpentanoate), EC 4.2.1.9
   (R)-2,3-Dihydroxy-3-methylpentanoate -> (S)-3-Methyl-2-oxopentanoate + H2O  (cytosol)
   Genes: WP_022743613.1

Subsystem: Valine, leucine, and isoleucine metabolism